# Cardiolipin Biosynthesis CL(15:0/15:1(11Z)/18:1(9Z)/18:1(11Z)) (SMP0010728, PW011586)

Organism: Saccharomyces cerevisiae
Category: Metabolic

## Summary
The biosynthesis of cardiolipin (CL) begins in the endoplasmic reticulum. Glycerone phosphate interacts with an NADPH resulting in the release of NADP and glycerol 3-phosphate. Glycerol 3-phosphate reacts with glycerol-3-phosphate O-acyltransferase resulting in the release of 1-acyl-sn-glycerol 3-phosphate (lysophosphatidic acid or LysoPA). The resulting compound reacts with an acyl-CoA via lysophosphatidate acyltransferase, resulting in the release of a phosphatidic acid (PA or 1,2-diacyl-sn-glycerol 3-phosphate). Phosphatidic acid is transported to the mitochondrial outer membrane. Once in, it gets transported into the mitochondrial inner membrane. The phosphatidic acid reacts with cytidine triphosphate through a phosphatidate cytidyltransferase resulting in the release of a CDP-diacylglycerol (CDP-DG). The resulting compound reacts with a glycerol 3-phosphate through a CDP-diacylglycerol-glycerol-3-phosphate 3-phosphatidyltransferase resulting in the release of cytidine monophosphate and phosphatidylglycerophosphate (PGP). PGP reacts with phosphatidylglycerophosphatase GEP4 resulting in the release of phosphatidylglycerol (PG). PG reacts with a CDP-DG through a cardiolipin synthase resulting in the release of CL and cytidine monophosphate. Cardiolipin remodelling begins with the removal of an acyl chain to form 1-monolysocardiolipin (1-MLCL) via the lipase Cld1p. This is followed by the enzyme Taz1p transferring an acyl chain from a phospholipid (e.g. phosphatidylcholine) to reform cardiolipin.

## Reactions
1. Hydrogen Ion + Glycerone phosphate + NADPH => NADP + Glycerol 3-phosphate
2. (2E)-Hexadecenoyl-CoA + Glycerol 3-phosphate => Coenzyme A + 1-palmitoylglycerol 3-phosphate; catalysed by Glycerol-3-phosphate O-acyltransferase (GPT2, SCT1)
3. Palmityl-CoA + 1-palmitoylglycerol 3-phosphate => Coenzyme A + PA(15:0/15:1(11Z)); catalysed by oleoyl-CoA: lysophosphatidate acyltransferase (LOA1, ALE1, TGL4, SLC1, TGL5)
4. Transport: PA(15:0/15:1(11Z)) [Mitochondrial Outer Membrane] => PA(15:0/15:1(11Z)) [Inner Membrane]; transporter: Ups1/Mdm35p heterodimer (UPS1, MDM35)
5. Transport: PA(15:0/15:1(11Z)) [Endoplasmic Reticulum] => PA(15:0/15:1(11Z)) [Mitochondrial Outer Membrane]; transporter: ERMES COMPLEX (MMM1, MDM12, MDM10, MDM34)
6. PA(15:0/15:1(11Z)) + Cytidine triphosphate + Hydrogen Ion => CDP-DG(15:0/15:1(11Z)) + Pyrophosphate; catalysed by Phosphatidate cytidylyltransferase (CDS1, TAM41); EC 2.7.7.41
7. CDP-DG(15:0/15:1(11Z)) + Glycerol 3-phosphate => Cytidine monophosphate + Hydrogen Ion + PGP(15:0/15:1(11Z)); catalysed by CDP-diacylglycerol--glycerol-3-phosphate 3-phosphatidyltransferase (PGS1); EC 2.7.8.5
8. Water + PGP(15:0/15:1(11Z)) => PG(15:0/15:1(11Z)) + Phosphate; catalysed by Phosphatidylglycerophosphatase GEP4, mitochondrial (GEP4); EC 3.1.3.27
9. PG(15:0/15:1(11Z)) + CDP-DG(18:1(9Z)/18:1(11Z)) => Cytidine monophosphate + CL(15:0/15:1(11Z)/18:1(9Z)/18:1(11Z)) + Hydrogen Ion; catalysed by Cardiolipin synthase (CMP-forming) (CRD1); EC 2.7.8.41
10. CL(15:0/15:1(11Z)/18:1(9Z)/18:1(11Z)) => CL(15:0/15:1(11Z)/18:1(9Z)/18:1(11Z)) (the change is not specified)
11. CL(15:0/15:1(11Z)/18:1(9Z)/18:1(11Z)) => 1-MLCL(0:0/16:0/16:0/16:0); catalysed by lipase Cldp1 (CENPK1137D_3078)
12. 1-MLCL(0:0/16:0/16:0/16:0) => 2-MLCL(16:0/16:0/16:0/0:0)
13. 2-MLCL(16:0/16:0/16:0/0:0) => 2-MLCL(16:0/16:0/16:0/0:0) (the change is not specified)
14. 2-MLCL(16:0/16:0/16:0/0:0) => CL(15:0/15:1(11Z)/18:1(9Z)/18:1(11Z)); catalysed by transacylase Taz1p (CENPK1137D_1833)

## Proteins
Glycerol-3-phosphate O-acyltransferase 2 (GPT2, P36148); Glycerol-3-phosphate O-acyltransferase 1 (SCT1, P32784); acyl-CoA:lyso-phospholipid acyltransferase (ALE1, Q08548); Probable 1-acyl-sn-glycerol-3-phosphate acyltransferase (SLC1, P33333); Lipase 4 (TGL4, P36165); Lysophosphatidic acid:oleoyl-CoA acyltransferase 1 (LOA1, Q06508); Lipase 5 (TGL5, Q12043); CDP-diacylglycerol--glycerol-3-phosphate 3-phosphatidyltransferase (PGS1, P25578); Phosphatidate cytidylyltransferase, mitochondrial (TAM41, P53230); Phosphatidylglycerophosphatase GEP4, mitochondrial (GEP4, P38812); Protein UPS1, mitochondrial (UPS1, Q05776); Mitochondrial distribution and morphology protein 34 (MDM34, P53083); Phosphatidate cytidylyltransferase (CDS1, P38221); Mitochondrial distribution and morphology protein 35 (MDM35, O60200); Maintenance of mitochondrial morphology protein 1 (MMM1, P41800); Mitochondrial distribution and morphology protein 10 (MDM10, P18409); Mitochondrial distribution and morphology protein 12 (MDM12, Q92328); Cardiolipin synthase (CMP-forming) (CRD1, Q07560); lipase Cldp1 (CENPK1137D_3078, N1P9W4); transacylase Taz1p (CENPK1137D_1833, N1NWI7)

## Metabolites
(2E)-Hexadecenoyl-CoA; 1-MLCL(0:0/16:0/16:0/16:0); 1-palmitoylglycerol 3-phosphate; 2-MLCL(16:0/16:0/16:0/0:0); CDP-DG(15:0/15:1(11Z)); CDP-DG(18:1(9Z)/18:1(11Z)); CL(15:0/15:1(11Z)/18:1(9Z)/18:1(11Z)); Coenzyme A; Cytidine monophosphate; Cytidine triphosphate; Glycerol 3-phosphate; Glycerone phosphate; Hydrogen Ion; NADP; NADPH; PA(15:0/15:1(11Z)); PG(15:0/15:1(11Z)); PGP(15:0/15:1(11Z)); Palmityl-CoA; Phosphate; Pyrophosphate; Water